Siderophore enterobactin biosynthesis and ferric enterbactin transport in Acinetobacter baumannii ATCC 17978
Subsystem of Acinetobacter baumannii ATCC 17978 SEED model (ModelSEED/ProjectNotebooks), a genome-scale metabolic model of Acinetobacter baumannii ATCC 17978. It holds 3 reactions and 6 genes.

1. Chorismate hydroxymutase, EC 5.4.4.2
   Chorismate ⇌ Isochorismate  (cytosol)
   Genes: peg.2478 or peg.2682

2. Isochorismate pyruvate-hydrolase, EC 3.3.2.1
   H2O + Isochorismate → Pyruvate + 2,3-Dihydro-2,3-dihydroxybenzoate_C7H7O4  (cytosol)
   Genes: peg.2485 or peg.2681 or peg.3408

3. 2,3-dihydro-2,3-dihydroxybenzoate:NAD+ oxidoreductase, EC 1.3.1.28
   NAD + 2,3-Dihydro-2,3-dihydroxybenzoate_C7H7O4 ⇌ NADH + H+ + 2,3-Dihydroxybenzoate  (cytosol)
   Genes: peg.2680